Phosphotransferase system (PTS) - Granulibacter bethesdensis CGDNIH4
KEGG pathway gbs02060
Organism: Granulibacter bethesdensis CGDNIH4 (Prokaryotes > Bacteria > Alphaproteobacteria > Granulibacter)
Derived from the reference map by orthology, which does not show that the pathway is active here.
Class: Environmental Information Processing > Membrane transport

[Interactions and regulation (reference wiring, genes placed by orthology)]
  GbCGDNIH4_0397 [ptsH] activates GbCGDNIH4_0396 [manXa] by phosphorylation.
  GbCGDNIH4_0396 [manXa] is linked to D-Mannose 6-phosphate (relation type not given).
  D-Mannose is linked to GbCGDNIH4_0396 [manXa] (relation type not given).
  GbCGDNIH4_0398 [fruB]/GbCGDNIH4_0412 [fruB]/GbCGDNIH4_0397 [ptsH] activates GbCGDNIH4_0410 [fruA] by phosphorylation.
  GbCGDNIH4_0411 [fruK] is linked to beta-D-Fructose 1,6-bisphosphate (relation type not given).

[Genes]
  GbCGDNIH4_0397: Phosphocarrier protein HPr [K02784]
  GbCGDNIH4_0396: Pts system, IIA component [K02793; EC 2.7.1.191]
  GbCGDNIH4_0398: Phosphoenolpyruvate-protein phosphotransferase [K23993; EC 2.7.3.9, 2.7.1.202]
  GbCGDNIH4_0412: PTS system, glucose-specific IIA subunit [K23993; EC 2.7.3.9, 2.7.1.202]
  GbCGDNIH4_0410: PTS system, fructose-specific IIBC component [K02770; EC 2.7.1.202]
  GbCGDNIH4_0411: 1-phosphofructokinase [K00882; EC 2.7.1.56]
  GbCGDNIH4_0602: Phosphoenolpyruvate-protein phosphotransferase [K08484; EC 2.7.3.9]
